One subsystem of SRR9220387.asm1 (Gibbons-Lab/2021_microbiome_course_data), a genome-scale metabolic model of an organism or community that the file does not name: 38 reactions and 46 genes.
The model file names no subsystems; reactions are grouped by the subsystem or pathway that their identifiers have in BiGG, VMH, KEGG or MetaCyc, so a group may be only a fragment of its pathway.

1. D-alanine-D-alanine dipeptidase, EC 3.4.13.22
   D-Alanyl-D-alanine + H2O => 2 D-Alanine  (cytosol)
   Genes: k141_149_12 or k141_19_13
   Rhea 20661, 20662; KEGG R07651; MetaNetX MNXR95675

2. Murein D,D-endopeptidase (murein3px4p) (periplasm)
   H2O + Two disacharide linked murein units, tripeptide crosslinked tetrapeptide (A2pm->D-ala) (middle of chain) => Two linked disacharide tetrapeptide and tripeptide murein units (uncrosslinked, middle of chain)  (periplasm)
   Genes: k141_147_128 or k141_147_81 or k141_149_18 or k141_152_208 or k141_48_60 or k141_4_41 or k141_89_76
   MetaNetX MNXR101435

3. Murein lytic transglycosylase (murein4p3p) (periplasm)
   Two linked disacharide tetrapeptide and tripeptide murein units (uncrosslinked, middle of chain) => N-Acetyl-D-glucosamine(anhydrous)N-Acetylmuramyl-tripeptide + N-Acetyl-D-glucosamine(anhydrous)N-Acetylmuramyl-tetrapeptide  (periplasm)
   Genes: k141_146_17 or k141_163_5 or k141_164_10 or k141_16_56 or k141_37_155 or k141_37_42 or k141_44_145 or k141_75_6
   MetaNetX MNXR143246

4. N-Acetyl-D-glucosamine(anhydrous)N-Acetylmuramyl-tripeptide amidase (periplasm)
   N-Acetyl-D-glucosamine(anhydrous)N-Acetylmuramyl-tripeptide + H2O => L-alanine-D-glutamate-meso-2,6-diaminoheptanedioate + N-Acetyl-D-glucosamine(anhydrous)N-Acetylmuramic acid  (periplasm)
   Genes: k141_2_215 or k141_37_156 or k141_74_8 or k141_89_161
   MetaNetX MNXR95543

5. Tripeptide (LalaDgluMdap) transport via ABC system (periplasm)
   L-alanine-D-glutamate-meso-2,6-diaminoheptanedioate [periplasm] + ATP [cytosol] + H2O [cytosol] => L-alanine-D-glutamate-meso-2,6-diaminoheptanedioate [cytosol] + ADP [cytosol] + H+ [cytosol] + Phosphate [cytosol]
   Genes: k141_147_130 or k141_147_131 or k141_147_132 or k141_147_133 or (k141_147_130 and k141_147_131 and k141_147_132 and k141_147_133) or (k141_164_64 and k141_164_65 and k141_164_66 and k141_164_67 and k141_164_68) or (k141_164_65 and k141_164_66 and k141_164_67 and k141_164_68 and k141_96_19)
   MetaNetX MNXR94970

6. L-alanyl-gamma-D-glutamyl-meso-diaminopimelate hydrolase
   L-alanine-D-glutamate-meso-2,6-diaminoheptanedioate + H2O => Meso-2,6-Diaminoheptanedioate + L-alanine-D-glutamate  (cytosol)
   Genes: k141_96_23
   MetaNetX MNXR101002

7. L-alanyl-gamma-glutamate epimerase, EC 5.1.1.20
   L-alanine-D-glutamate <=> L-alanine-L-glutamate  (cytosol)
   Genes: k141_96_24
   Rhea 28394, 28395; KEGG R10938; MetaNetX MNXR95690

8. L-alanyl-gamma-L-glutamate peptidase, EC 3.4.13.18
   L-alanine-L-glutamate + H2O => L-Alanine + L-Glutamate  (cytosol)
   Genes: k141_26_101 or k141_2_127 or k141_97_148
   Rhea 29335, 29336; MetaNetX MNXR101011

9. UDP-N-acetylmuramate:L-alanyl-gamma-D-glutamyl-meso-diaminopimelate ligase
   L-alanine-D-glutamate-meso-2,6-diaminoheptanedioate + ATP + UDP-N-acetylmuramate => ADP + H+ + Phosphate + UDP-N-acetylmuramoyl-L-alanyl-D-gamma-glutamyl-meso-2,6-diaminopimelate  (cytosol)
   Genes: k141_2_153
   MetaNetX MNXR143440

10. GlcNAc-anhMurNAc transport in via proton symport (periplasm)
   N-Acetyl-D-glucosamine(anhydrous)N-Acetylmuramic acid [periplasm] + H+ [periplasm] => N-Acetyl-D-glucosamine(anhydrous)N-Acetylmuramic acid [cytosol] + H+ [cytosol]
   Genes: k141_97_45
   MetaNetX MNXR95555

11. N-Acetyl-D-glucosamine(anhydrous)N-Acetylmuramyl beta -1,4-N-acetylglucosaminidase
   N-Acetyl-D-glucosamine(anhydrous)N-Acetylmuramic acid + H2O => N-Acetyl-D-glucosamine + 1,6-anhydrous-N-Acetylmuramate  (cytosol)
   Genes: k141_16_46 or k141_97_10
   MetaNetX MNXR95550

12. N-acetylglucosamine kinase, EC 2.7.1.59
   N-Acetyl-D-glucosamine + ATP => N-Acetyl-D-glucosamine 6-phosphate + ADP + H+  (cytosol)
   Genes: k141_16_34
   Rhea 17417, 17418; KEGG R01201; MetaNetX MNXR95249

13. 1,6-anhydrous-N-Acetylmuramate kinase
   1,6-anhydrous-N-Acetylmuramate + ATP + H2O => N-acetylmuramate 6-phosphate + ADP + H+  (cytosol)
   Genes: k141_48_75
   MetaNetX MNXR95840

14. GlcNAc-anhMurNAc tripeptide transport in via proton symport (periplasm)
   N-Acetyl-D-glucosamine(anhydrous)N-Acetylmuramyl-tripeptide [periplasm] + H+ [periplasm] => N-Acetyl-D-glucosamine(anhydrous)N-Acetylmuramyl-tripeptide [cytosol] + H+ [cytosol]
   Genes: k141_97_45
   MetaNetX MNXR95545

15. N-Acetyl-D-glucosamine(anhydrous)N-Acetylmuramyl-tripeptide amidase
   N-Acetyl-D-glucosamine(anhydrous)N-Acetylmuramyl-tripeptide + H2O => L-alanine-D-glutamate-meso-2,6-diaminoheptanedioate + N-Acetyl-D-glucosamine(anhydrous)N-Acetylmuramic acid  (cytosol)
   Genes: k141_37_156 or k141_44_31
   MetaNetX MNXR95543

16. N-Acetyl-D-glucosamine(anhydrous)N-Acetylmuramyl-tripeptide beta -1,4-N-acetylglucosaminidase
   N-Acetyl-D-glucosamine(anhydrous)N-Acetylmuramyl-tripeptide + H2O => N-Acetyl-D-glucosamine + 1,6-anhydrous-N-Acetylmuramyl-tripeptide  (cytosol)
   Genes: k141_16_46 or k141_97_10
   MetaNetX MNXR95544

17. Anhydrous-N-Acetylmuramyl-tripeptide amidase
   1,6-anhydrous-N-Acetylmuramyl-tripeptide + H2O => L-alanine-D-glutamate-meso-2,6-diaminoheptanedioate + 1,6-anhydrous-N-Acetylmuramate  (cytosol)
   Genes: k141_37_156 or k141_44_31
   MetaNetX MNXR95792

18. N-Acetyl-D-glucosamine(anhydrous)N-Acetylmuramyl-tetrapeptide amidase (periplasm)
   N-Acetyl-D-glucosamine(anhydrous)N-Acetylmuramyl-tetrapeptide + H2O => L-alanine-D-glutamate-meso-2,6-diaminoheptanedioate-D-alanine + N-Acetyl-D-glucosamine(anhydrous)N-Acetylmuramic acid  (periplasm)
   Genes: k141_2_215 or k141_37_156 or k141_74_8 or k141_89_161
   MetaNetX MNXR95546

19. Tetrapeptide L,D-carboxypeptidase (periplasm)
   L-alanine-D-glutamate-meso-2,6-diaminoheptanedioate-D-alanine + H2O => L-alanine-D-glutamate-meso-2,6-diaminoheptanedioate + D-Alanine  (periplasm)
   Genes: k141_147_128
   MetaNetX MNXR95049

20. Tetrapeptide (LalaDgluMdapDala) transport via ABC system (periplasm)
   L-alanine-D-glutamate-meso-2,6-diaminoheptanedioate-D-alanine [periplasm] + ATP [cytosol] + H2O [cytosol] => L-alanine-D-glutamate-meso-2,6-diaminoheptanedioate-D-alanine [cytosol] + ADP [cytosol] + H+ [cytosol] + Phosphate [cytosol]
   Genes: k141_147_130 or k141_147_131 or k141_147_132 or k141_147_133 or (k141_147_130 and k141_147_131 and k141_147_132 and k141_147_133) or (k141_164_65 and k141_164_66 and k141_164_67 and k141_164_68) or (k141_164_64 and k141_164_65 and k141_164_66 and k141_164_67 and k141_164_68)
   MetaNetX MNXR95050

21. Tetrapeptide L,D-carboxypeptidase
   L-alanine-D-glutamate-meso-2,6-diaminoheptanedioate-D-alanine + H2O => L-alanine-D-glutamate-meso-2,6-diaminoheptanedioate + D-Alanine  (cytosol)
   Genes: k141_164_9
   MetaNetX MNXR95049

22. UDP-N-acetylmuramate:L-alanyl-gamma-D-glutamyl-meso-diaminopimelate-D-alanine ligase
   L-alanine-D-glutamate-meso-2,6-diaminoheptanedioate-D-alanine + ATP + UDP-N-acetylmuramate => ADP + H+ + Phosphate + UDP-N-acetylmuramoyl-L-alanyl-D-gamma-glutamyl-meso-2,6-diaminopimelate-D-alanine  (cytosol)
   Genes: k141_2_153
   MetaNetX MNXR143441

23. UDP-N-acetylmuramoyl-L-alanyl-D-gamma-glutamyl-meso-2,6-diaminopimelate-D-alanine L,D-carboxypeptidase
   H2O + UDP-N-acetylmuramoyl-L-alanyl-D-gamma-glutamyl-meso-2,6-diaminopimelate-D-alanine => D-Alanine + UDP-N-acetylmuramoyl-L-alanyl-D-gamma-glutamyl-meso-2,6-diaminopimelate  (cytosol)
   Genes: k141_164_9
   MetaNetX MNXR105116

24. N-Acetyl-D-glucosamine(anhydrous)N-Acetylmuramyl-tetrapeptide L,D-carboxypeptidase (periplasmic)
   N-Acetyl-D-glucosamine(anhydrous)N-Acetylmuramyl-tetrapeptide + H2O => D-Alanine + N-Acetyl-D-glucosamine(anhydrous)N-Acetylmuramyl-tripeptide  (periplasm)
   Genes: k141_147_128
   MetaNetX MNXR95547

25. GlcNAc-anhMurNAc tetrapeptide transport in via proton symport (periplasm)
   N-Acetyl-D-glucosamine(anhydrous)N-Acetylmuramyl-tetrapeptide [periplasm] + H+ [periplasm] => N-Acetyl-D-glucosamine(anhydrous)N-Acetylmuramyl-tetrapeptide [cytosol] + H+ [cytosol]
   Genes: k141_97_45
   MetaNetX MNXR95549

26. N-Acetyl-D-glucosamine(anhydrous)N-Acetylmuramyl-tetrapeptide amidase
   N-Acetyl-D-glucosamine(anhydrous)N-Acetylmuramyl-tetrapeptide + H2O => L-alanine-D-glutamate-meso-2,6-diaminoheptanedioate-D-alanine + N-Acetyl-D-glucosamine(anhydrous)N-Acetylmuramic acid  (cytosol)
   Genes: k141_37_156 or k141_44_31
   MetaNetX MNXR95546

27. N-Acetyl-D-glucosamine(anhydrous)N-Acetylmuramyl-tetrapeptide L,D-carboxypeptidase
   N-Acetyl-D-glucosamine(anhydrous)N-Acetylmuramyl-tetrapeptide + H2O => D-Alanine + N-Acetyl-D-glucosamine(anhydrous)N-Acetylmuramyl-tripeptide  (cytosol)
   Genes: k141_164_9
   MetaNetX MNXR95547

28. N-Acetyl-D-glucosamine(anhydrous)N-Acetylmuramyl-tetrapeptide beta -1,4-N-acetylglucosaminidase
   N-Acetyl-D-glucosamine(anhydrous)N-Acetylmuramyl-tetrapeptide + H2O => N-Acetyl-D-glucosamine + 1,6-anhydrous-N-Acetylmuramyl-tetrapeptide  (cytosol)
   Genes: k141_16_46 or k141_97_10
   MetaNetX MNXR95548

29. Anhydrous-N-Acetylmuramyl-tetrapeptide amidase
   1,6-anhydrous-N-Acetylmuramyl-tetrapeptide + H2O => L-alanine-D-glutamate-meso-2,6-diaminoheptanedioate-D-alanine + 1,6-anhydrous-N-Acetylmuramate  (cytosol)
   Genes: k141_37_156 or k141_44_31
   MetaNetX MNXR95793

30. Anhydrous-N-Acetylmuramyl-tetrapeptide L,D-carboxypeptidase
   1,6-anhydrous-N-Acetylmuramyl-tetrapeptide + H2O => D-Alanine + 1,6-anhydrous-N-Acetylmuramyl-tripeptide  (cytosol)
   Genes: k141_164_9
   MetaNetX MNXR95794

31. Murein D,D-endopeptidase (murein5px4p) (periplasm)
   H2O + Two disacharide linked murein units, pentapeptide crosslinked tetrapeptide (A2pm->D-ala) (middle of chain) => Two linked disacharide pentapeptide and tetrapeptide murein units (uncrosslinked, middle of chain)  (periplasm)
   Genes: k141_147_128 or k141_147_81 or k141_149_18 or k141_152_208 or k141_48_60 or k141_4_41 or k141_89_76
   MetaNetX MNXR101436

32. Murein D,D-endopeptidase (murein4px4px4p) (periplasm)
   H2O + Three disacharide linked murein units (tetrapeptide crosslinked tetrapeptide (A2pm->D-ala) & tetrapeptide corsslinked tetrapeptide (A2pm->D-ala)) (middle of chain) => Three disacharide linked murein units (tetrapeptide crosslinked tetrapeptide (A2pm->D-ala), one uncrosslinked tetrapaptide) (middle of chain)  (periplasm)
   Genes: k141_147_128 or k141_147_81 or k141_149_18 or k141_152_208 or k141_48_60 or k141_4_41 or k141_89_76
   MetaNetX MNXR143211

33. Murein lytic transglycosylase (murein4px4p4p) (periplasm)
   Three disacharide linked murein units (tetrapeptide crosslinked tetrapeptide (A2pm->D-ala), one uncrosslinked tetrapaptide) (middle of chain) => N-Acetyl-D-glucosamine(anhydrous)N-Acetylmuramyl-tetrapeptide + Two disacharide linked murein units, tetrapeptide corsslinked tetrapeptide (A2pm->D-ala) (middle of chain)  (periplasm)
   Genes: k141_146_17 or k141_163_5 or k141_164_10 or k141_16_56 or k141_37_155 or k141_37_42 or k141_44_145 or k141_75_6
   MetaNetX MNXR143248

34. Murein D,D-endopeptidase (murein4px4p) (periplasm)
   H2O + Two disacharide linked murein units, tetrapeptide corsslinked tetrapeptide (A2pm->D-ala) (middle of chain) => Two linked disacharide tetrapeptide murein units (uncrosslinked, middle of chain)  (periplasm)
   Genes: k141_147_128 or k141_147_81 or k141_149_18 or k141_152_208 or k141_48_60 or k141_4_41 or k141_89_76
   MetaNetX MNXR143210

35. Murein lytic transglycosylase (murein4p4p) (periplasm)
   Two linked disacharide tetrapeptide murein units (uncrosslinked, middle of chain) => 2 N-Acetyl-D-glucosamine(anhydrous)N-Acetylmuramyl-tetrapeptide  (periplasm)
   Genes: k141_146_17 or k141_163_5 or k141_164_10 or k141_16_56 or k141_37_155 or k141_37_42 or k141_44_145 or k141_75_6
   MetaNetX MNXR143245

36. Murein L,D-endopeptidase (murein3px3p) (periplasm)
   H2O + Two disacharide linked murein units, tripeptide crosslinked tripeptide (A2pm->A2pm) (middle of chain) => Two linked disacharide tripeptide murein units (uncrosslinked, middle of chain)  (periplasm)
   Genes: k141_4_134 or k141_4_41 or k141_89_213 or k141_89_76
   MetaNetX MNXR143242

37. Murein lytic transglycosylase (murein3p3p) (periplasm)
   Two linked disacharide tripeptide murein units (uncrosslinked, middle of chain) => 2 N-Acetyl-D-glucosamine(anhydrous)N-Acetylmuramyl-tripeptide  (periplasm)
   Genes: k141_146_17 or k141_163_5 or k141_164_10 or k141_16_56 or k141_37_155 or k141_37_42 or k141_44_145 or k141_75_6
   MetaNetX MNXR143247

38. Murein L,D-endopeptidase (murein5px3p) (periplasm)
   H2O + Two disacharide linked murein units, pentapeptide corsslinked tripeptide (A2pm->A2pm) (middle of chain) => Two linked disacharide pentapeptide and tripeptide murein units (uncrosslinked, middle of chain)  (periplasm)
   Genes: k141_4_134 or k141_4_41 or k141_89_213 or k141_89_76
   MetaNetX MNXR143243

Genes: k141_147_130, k141_147_131, k141_147_132, k141_147_133, k141_164_64, k141_164_65, k141_164_66, k141_164_67, k141_164_68, k141_96_19, k141_164_9, k141_147_128, k141_16_34, k141_37_156, k141_44_31, k141_2_215, k141_74_8, k141_89_161, k141_16_46, k141_97_10, k141_97_45, k141_149_12, k141_19_13, k141_96_24, k141_48_75, k141_96_23, k141_26_101, k141_2_127, k141_97_148, k141_147_81, k141_149_18, k141_152_208, k141_48_60, k141_4_41, k141_89_76, k141_4_134, k141_89_213, k141_146_17, k141_163_5, k141_164_10, k141_16_56, k141_37_155, k141_37_42, k141_44_145, k141_75_6, k141_2_153

Subsystem: Murein Recycling